Phenylalanine, tyrosine and tryptophan biosynthesis in an organism or community that the file does not name
Subsystem of 2025-01-21-gap-filled-all-independent (C-CoMP-STC/GEM-mit1002), a genome-scale metabolic model of an organism or community that the file does not name. It holds 18 reactions and 8 genes.
The model file names no subsystems; reactions are grouped by the subsystem or pathway that their identifiers have in BiGG, VMH, KEGG or MetaCyc, so a group may be only a fragment of its pathway.

1. Shikimate:NADP+ 3-oxidoreductase (rxn01740_c0), EC 1.1.1.25, 1.1.1.282
   NADP + Shikimate ⇌ NADPH + H+ + 3-Dehydroshikimate  (cytosol)
   Genes: 28_gene
   Rhea 17739, 17740; KEGG R02413; MetaNetX MNXR104378

2. 3-Dehydroshikimate hydro-lyase (rxn01188_c0), EC 4.2.1.118
   3-Dehydroshikimate → H2O + Protocatechuate  (cytosol)
   Genes: 1984_gene
   Rhea 24851, 24849; KEGG R01627; MetaNetX MNXR97453

3. Phosphoenolpyruvate:D-erythrose-4-phosphate C-(1-carboxyvinyl)transferase (phosphate hydrolysing, 2-carboxy-2-oxoethyl-forming) (rxn01332_c0), EC 4.1.2.15, 2.5.1.54
   H2O + Phosphoenolpyruvate + D-Erythrose4-phosphate → Phosphate + DAHP  (cytosol)
   Genes: 1274_gene and 1343_gene
   Rhea 14720; KEGG R01826; MetaNetX MNXR97218

4. 2-Dehydro-3-deoxy-D-arabino-heptonate 7-phosphate phosphate-lyase (cyclyzing) (rxn02212_c0), EC 4.2.3.4
   DAHP → Phosphate + 5-Dehydroquinate  (cytosol)
   Rhea 21971, 21969; KEGG R03083; MetaNetX MNXR97447 Closed in the default model.

5. 3-Dehydroquinate hydro-lyase (rxn02213_c0), EC 4.2.1.10
   5-Dehydroquinate → H2O + 3-Dehydroshikimate  (cytosol)
   Genes: 3820_gene
   Rhea 21099; KEGG R03084; MetaNetX MNXR97449

6. L-arogenate:NAD+ oxidoreductase (rxn00525_c0), EC 1.3.1.43, 1.3.1.79
   NAD + Pretyrosine → NADH + CO2 + L-Tyrosine  (cytosol)
   Genes: 1275_gene
   Rhea 12257; KEGG R00732; MetaNetX MNXR106658

7. ATP:shikimate 3-phosphotransferase (rxn01739_c0), EC 2.7.1.71
   ATP + Shikimate → ADP + H+ + 3-phosphoshikimate  (cytosol)
   Rhea 13124; KEGG R02412; MetaNetX MNXR104379 Closed in the default model.

8. Phosphoenolpyruvate:3-phosphoshikimate 5-O-(1-carboxyvinyl)-transferase (rxn02476_c0), EC 2.5.1.19
   Phosphoenolpyruvate + 3-phosphoshikimate ⇌ Phosphate + 5-O--1-Carboxyvinyl-3-phosphoshikimate  (cytosol)
   Genes: 1275_gene
   Rhea 21259; KEGG R03460; MetaNetX MNXR103226

9. 5-O-(1-Carboxyvinyl)-3-phosphoshikimate phosphate-lyase (chorismate-forming) (rxn01255_c0), EC 4.2.3.5
   5-O--1-Carboxyvinyl-3-phosphoshikimate → Phosphate + Chorismate  (cytosol)
   Genes: 1194_gene
   Rhea 21023, 21021; KEGG R01714; MetaNetX MNXR96709

10. Chorismate pyruvatemutase (rxn01256_c0), EC 5.4.99.5
   Chorismate → Prephenate  (cytosol)
   Genes: 1999_gene or 1275_gene
   Rhea 13900; KEGG R01715; MetaNetX MNXR96708

11. Prephenate:NAD+ oxidoreductase(decarboxylating) (rxn01268_c0), EC 1.3.1.12
   NAD + Prephenate → NADH + CO2 + p-hydroxyphenylpyruvate  (cytosol)
   Genes: 1275_gene
   Rhea 13872, 13870; KEGG R01728; MetaNetX MNXR103121

12. Prephenate:NADP+ oxidoreductase(decarboxylating) (rxn01269_c0), EC 1.3.1.13
   NADP + Prephenate → NADPH + CO2 + p-hydroxyphenylpyruvate  (cytosol)
   Genes: 1275_gene
   Rhea 21643; KEGG R01730; MetaNetX MNXR103122

13. prephenate hydro-lyase (decarboxylating; phenylpyruvate-forming) (rxn01000_c0), EC 4.2.1.91, 4.2.1.51
   H+ + Prephenate → H2O + CO2 + Phenylpyruvate  (cytosol)
   Genes: 1999_gene or 1275_gene
   Rhea 21651; KEGG R01373; MetaNetX MNXR126086, MNXR138717

14. chorismate pyruvate-lyase (amino-accepting; anthranilate-forming) (rxn00726_c0), EC 4.1.3.27
   NH3 + Chorismate → H2O + Pyruvate + H+ + Anthranilate  (cytosol)
   KEGG R00985; MetaNetX MNXR95844

15. N-(5-Phospho-D-ribosyl)anthranilate:pyrophosphate phosphoribosyl-transferase (rxn00791_c0), EC 2.4.2.18
   Anthranilate + PRPP → PPi + H+ + N-5-phosphoribosyl-anthranilate  (cytosol)
   Rhea 11771; KEGG R01073; MetaNetX MNXR95842

16. N-(5-Phospho-beta-D-ribosyl)anthranilate ketol-isomerase (rxn02508_c0), EC 5.3.1.24
   N-5-phosphoribosyl-anthranilate → 1-(2-carboxyphenylamino)-1-deoxyribulose 5-phosphate  (cytosol)
   Rhea 21541, 21543; KEGG R03509; MetaNetX MNXR103156

17. 1-(2-Carboxyphenylamino)-1-deoxy-D-ribulose-5-phosphate carboxy-lyase(cyclizing) (rxn02507_c0), EC 4.1.1.48
   H+ + 1-(2-carboxyphenylamino)-1-deoxyribulose 5-phosphate → Indoleglycerol phosphate + H2O + CO2  (cytosol)
   Rhea 23477, 23479; KEGG R03508; MetaNetX MNXR100814

18. Chorismate pyruvate-lyase (amino-accepting) (rxn00727_c0), EC 4.1.3.27
   L-Glutamine + Chorismate → Pyruvate + L-Glutamate + H+ + Anthranilate  (cytosol)
   Rhea 21735; KEGG R00986; MetaNetX MNXR95843 Closed in the default model.